One subsystem of unknown_taxon_SEED_model (freiburgermsu/CommScores), a genome-scale metabolic model of an organism or community that the file does not name: 8 reactions and 19 genes.
The model file names no subsystems; reactions are grouped by the subsystem or pathway that their identifiers have in BiGG, VMH, KEGG or MetaCyc, so a group may be only a fragment of its pathway.

- Glycerone-phosphate -> Phosphate + 2-Oxopropanal in the cytosol. glycerone phosphate phosphate lyase methylglyoxal forming (EC 4.2.3.3), encoded by CF_S4_assembly.RAST.CDS.1645 or CF_S4_assembly.RAST.CDS.1645_mRNA.
- NADPH + H+ + 2-Oxopropanal <-> NADP + Acetol in the cytosol. aldose reductase (methylglyoxal) (EC 1.1.1.-), encoded by CF_S4_assembly.RAST.CDS.2590 or CF_S4_assembly.RAST.CDS.2590_mRNA.
- CoA + Propionyladenylate -> AMP + H+ + Propionyl-CoA in the cytosol. Propionyladenylate CoA propionyltransferase (EC 6.2.1.1, 6.2.1.17), encoded by CF_S4_assembly.RAST.CDS.3615 or CF_S4_assembly.RAST.CDS.3615_mRNA.
- Phosphate + Propionyl-CoA <-> CoA + Propionyl phosphate in the cytosol. propanoyl CoA phosphate propanoyltransferase (EC 2.3.1.-, 2.3.1.222, 2.3.1.8), encoded by CF_S4_assembly.RAST.CDS.83.
- ATP + Propionate <-> ADP + Propionyl phosphate in the cytosol. ATP propanoate phosphotransferase (EC 2.7.2.1, 2.7.2.15), encoded by CF_S4_assembly.RAST.CDS.3854.
- Methylisocitrate <-> H2O + cis-2-Methylaconitate in the cytosol. (2S,3R)-3-Hydroxybutane-1,2,3-tricarboxylate hydro-lyase (EC 4.2.1.99), encoded by CF_S4_assembly.RAST.CDS.2304 or CF_S4_assembly.RAST.CDS.3328.
- NADH + H+ + Propanal <-> NAD + Optal in the cytosol. Propane-1,3-diol:NAD+ 1-oxidoreductase (EC 1.1.1.1, 1.1.1.202), encoded by CF_S4_assembly.RAST.CDS.3560 or CF_S4_assembly.RAST.CDS.655 or CF_S4_assembly.RAST.CDS.982 or CF_S4_assembly.RAST.CDS.983 or CF_S4_assembly.RAST.CDS.983_mRNA or CF_S4_assembly.RAST.CDS.987 or CF_S4_assembly.RAST.CDS.987_mRNA.
- CoA + 2-Oxobutyrate + 2 Oxidizedferredoxin -> CO2 + H+ + Propionyl-CoA + 2 Reducedferredoxin in the cytosol. 2-oxobutanoate:ferredoxin 2-oxidoreductase (CoA-propanoylating) (EC 1.2.7.1, 1.2.7.2), encoded by CF_S4_assembly.RAST.CDS.2823 or CF_S4_assembly.RAST.CDS.2823_mRNA.

Genes: CF_S4_assembly.RAST.CDS.1645, CF_S4_assembly.RAST.CDS.1645_mRNA, CF_S4_assembly.RAST.CDS.83, CF_S4_assembly.RAST.CDS.3615, CF_S4_assembly.RAST.CDS.3615_mRNA, CF_S4_assembly.RAST.CDS.3854, CF_S4_assembly.RAST.CDS.2304, CF_S4_assembly.RAST.CDS.3328, CF_S4_assembly.RAST.CDS.2590, CF_S4_assembly.RAST.CDS.2590_mRNA, CF_S4_assembly.RAST.CDS.3560, CF_S4_assembly.RAST.CDS.655, CF_S4_assembly.RAST.CDS.982, CF_S4_assembly.RAST.CDS.983, CF_S4_assembly.RAST.CDS.983_mRNA, CF_S4_assembly.RAST.CDS.987, CF_S4_assembly.RAST.CDS.987_mRNA, CF_S4_assembly.RAST.CDS.2823, CF_S4_assembly.RAST.CDS.2823_mRNA

Subsystem: Propanoate metabolism